One subsystem of AGORA2 Parascardovia denticolens IPLA 20019, a genome-scale metabolic model of Parascardovia denticolens IPLA 20019, version 2.01: 18 reactions and 13 genes.
Reactions are grouped by the subsystem they have in other AGORA2 strains.

reaction | equation | compartment | EC | gene rule | PMID
Deoxyribokinase | ATP + 2-deoxy-D-ribose => 2-deoxy-D-ribose 5-phosphate(2-) + ADP + H+ | cytoplasm | 2.7.1.15 | A200_RS00175 | -
2-dehydro-3-deoxy-D-gluconate-6-phosphate | 2-Dehydro-3-deoxy-D-gluconate 6-phosphate <=> Glyceraldehyde 3-phosphate + Pyruvate | cytoplasm | 4.1.2.14 | A200_RS05645 and A200_RS05645 | -
Transaldolase | Glyceraldehyde 3-phosphate + Sedoheptulose 7-phosphate <=> D-Erythrose 4-phosphate + D-Fructose 6-phosphate | cytoplasm | 2.2.1.2 | A200_RS04620 | -
Sedoheptulose 1,7-bisphosphate D-glyceraldehyde-3-phosphate-lyase | Sedoheptulose 1,7-bisphosphate <=> Dihydroxyacetone phosphate + D-Erythrose 4-phosphate | cytoplasm | 4.1.2.13 | A200_RS04140 | -
Transketolase | D-Erythrose 4-phosphate + D-xylulose 5-phosphate(2-) <=> D-Fructose 6-phosphate + Glyceraldehyde 3-phosphate | cytoplasm | 2.2.1.1 | A200_RS04615 | -
Transketolase | alpha-D-Ribose 5-phosphate + D-xylulose 5-phosphate(2-) <=> Glyceraldehyde 3-phosphate + Sedoheptulose 7-phosphate | cytoplasm | 2.2.1.1 | A200_RS04615 | -
beta-D-Glucose-6-phosphateNADP+ 1-oxoreductase | beta-D-glucose 6-phosphate + NADP+ <=> 6-phospho-D-glucono-1,5-lactone + H+ + NADPH | cytoplasm | 1.1.1.49 | A200_RS04230 | -
6-Phosphogluconolactonase | 6-phospho-D-glucono-1,5-lactone + H2O => 6-Phospho-D-gluconate + H+ | cytoplasm | 3.1.1.31 | A200_RS04245 | -
Phosphogluconate Dehydrogenase | 6-Phospho-D-gluconate + NADP+ => CO2 + NADPH + D-ribulose 5-phosphate(2-) | cytoplasm | 1.1.1.351, 1.1.1.44 | A200_RS02980 | -
Ribulose 5-Phosphate 3-Epimerase | D-ribulose 5-phosphate(2-) <=> D-xylulose 5-phosphate(2-) | cytoplasm | 5.1.3.1 | A200_RS04425 | -
D-Xylulose 5-phosphate D-glyceraldehyde-3-phosphate-lyase | phosphate + D-xylulose 5-phosphate(2-) => Acetyl phosphate + Glyceraldehyde 3-phosphate + H2O | cytoplasm | 4.1.2.22 | A200_RS05170 | -
Ribose-5-Phosphate Isomerase | alpha-D-Ribose 5-phosphate <=> D-ribulose 5-phosphate(2-) | cytoplasm | 5.3.1.6 | A200_RS06405 | -
phosphogluconate dehydrogenase, NAD-dependent | 6-Phospho-D-gluconate + NAD+ => CO2 + NADH + D-ribulose 5-phosphate(2-) | cytoplasm | - | A200_RS02980 | -
glucose 6-phosphate dehydrogenase | D-Glucose 6-phosphate + NADP+ => 6-phospho-D-glucono-1,5-lactone + H+ + NADPH | cytoplasm | - | A200_RS04230 | -
Ribokinase | ATP + D-ribose => ADP + H+ + alpha-D-Ribose 5-phosphate | cytoplasm | 2.7.1.15 | A200_RS00175 | -
Phosphoribosylpyrophosphate Synthetase | ATP + alpha-D-Ribose 5-phosphate <=> AMP + H+ + 5-Phospho-alpha-D-ribose 1-diphosphate | cytoplasm | 2.7.6.1 | A200_RS07400 | -
D-Ribulokinase | ATP + D-ribulose => ADP + H+ + D-ribulose 5-phosphate(2-) | cytoplasm | 2.7.1.47 | A200_RS00645 | -
L-ribulokinase (L-ribulose) | ATP + L-Ribulose => ADP + H+ + L-Ribulose 5-phosphate | cytoplasm | 2.7.1.16 | A200_RS00645 | -

Subsystem: Pentose phosphate pathway